One subsystem of Aliivibrio_sp_A13_bc59_testmultiplegenomes (TheMEMOLab/SalmonMicrobialGenomeAtlas_SMGA), a genome-scale metabolic model of an organism or community that the file does not name: 8 reactions and 7 genes.

reaction | equation | compartment | EC | gene rule | PMID
Ferrochelatase, Cytosol | Fe2+ + Protoporphyrin -> 2 H+ + Protoheme | cytosol | - | Aliivibrio_sp._A13_bc59__testmultiplegenomes.RAST.CDS.366 | -
glutamate-1-semialdehyde aminotransferase | L-Glutamate 1-semialdehyde <-> 5-Amino-4-oxopentanoate | cytosol | 5.4.3.8 | Aliivibrio_sp._A13_bc59__testmultiplegenomes.RAST.CDS.11 | -
Porphobilinogen Synthase | 2 5-Amino-4-oxopentanoate -> 2 H2O + H+ + Porphobilinogen | cytosol | 4.2.1.24 | Aliivibrio_sp._A13_bc59__testmultiplegenomes.RAST.CDS.2372 | -
Hydroxymethylbilane Synthase | H2O + 4 Porphobilinogen -> Hydroxymethylbilane + 4 Ammonium | cytosol | 2.5.1.61, 4.3.1.8 | Aliivibrio_sp._A13_bc59__testmultiplegenomes.RAST.CDS.2384 | -
Uroporphyrinogen-Iii Synthase | Hydroxymethylbilane -> H2O + Uroporphyrinogen III | cytosol | 4.2.1.75 | Aliivibrio_sp._A13_bc59__testmultiplegenomes.RAST.CDS.2383 | -
Uroporphyrinogen Decarboxylase (Uroporphyrinogen Iii) | 4 H+ + Uroporphyrinogen III -> 4 CO2 + Coproporphyrinogen III | cytosol | 4.1.1.37 | Aliivibrio_sp._A13_bc59__testmultiplegenomes.RAST.CDS.2156 | -
Coproporphyrinogen Oxidase (O2 Required) | Coproporphyrinogen III + 2 H+ + O2 -> 2 CO2 + 2 H2O + Protoporphyrinogen IX | cytosol | 1.3.3.3 | Aliivibrio_sp._A13_bc59__testmultiplegenomes.RAST.CDS.4135 | -
uroporphyrinogen decarboxylase (uroporphyrinogen I) | UroporphyrinogenI + 4 H+ -> 4 CO2 + Coproporphyrinogen I | cytosol | - | Aliivibrio_sp._A13_bc59__testmultiplegenomes.RAST.CDS.2156 | -

Genes: Aliivibrio_sp._A13_bc59__testmultiplegenomes.RAST.CDS.4135, Aliivibrio_sp._A13_bc59__testmultiplegenomes.RAST.CDS.366, Aliivibrio_sp._A13_bc59__testmultiplegenomes.RAST.CDS.11, Aliivibrio_sp._A13_bc59__testmultiplegenomes.RAST.CDS.2384, Aliivibrio_sp._A13_bc59__testmultiplegenomes.RAST.CDS.2372, Aliivibrio_sp._A13_bc59__testmultiplegenomes.RAST.CDS.2383, Aliivibrio_sp._A13_bc59__testmultiplegenomes.RAST.CDS.2156

Subsystem: Heme synthesis